# De Novo Triacylglycerol Biosynthesis TG(18:3(9Z,12Z,15Z)/20:4(5Z,8Z,11Z,14Z)/22:2(13Z,16Z)) (SMP0067190, PW068200)

Organism: Mus musculus
Category: Metabolic

## Description
A triglyceride (TG, triacylglycerol, TAG, or triacylglyceride) is an ester derived from glycerol and three fatty acids. Triglycerides are the main constituents of body fat in humans and other animals, as well as vegetable fat. They are also present in the blood to enable the bidirectional transference of adipose fat and blood glucose from the liver, and are a major component of human skin oils (Wikipedia). De novo biosynthesis of triglycerides is also known as the phosphatidic acid pathway, and it is mainly associated with the liver and adipose tissue. All membrane-localized enzymes are coloured dark green in the image. First, dihydroxyacetone phosphate (or glycerone phosphate) from glycolysis is used by the cytosolic enzyme glycerol-3-phosphate dehydrogenase [NAD(+)] to synthesize sn-glycerol 3-phosphate. Second, the mitochondrial outer membrane enzyme glycerol-3-phosphate acyltransferase esterifies an acyl-group to the sn-1 position of sn-glycerol 3-phosphate to form 1-acyl-sn-glycerol 3-phosphate (lysophosphatidic acid or LPA). The next three steps are localized to the endoplasmic reticulum membrane. The enzyme 1-acyl-sn-glycerol-3-phosphate acyltransferase converts LPA into phosphatidic acid (1,2-diacyl-sn-glycerol 3-phosphate) by esterifying an acyl-group to the sn-2 position of the glycerol backbone. Next, magnesium-dependent phosphatidate phosphatase catalyzes the conversion of phosphatidic acid into diacylglycerol. Last, the enzyme diacylglycerol O-acyltransferase synthesizes triacylglycerol from diacylglycerol and a fatty acyl-CoA.

## Proteins
Diacylglycerol O-acyltransferase 1 (Dgat1, Q9Z2A7); Glycerol-3-phosphate acyltransferase 1, mitochondrial (Gpam, Q61586); Phosphatidate phosphatase LPIN1 (Lpin1, Q91ZP3); 1-acyl-sn-glycerol-3-phosphate acyltransferase beta (Agpat2, Q8K3K7); Glycerol-3-phosphate dehydrogenase [NAD(+)], cytoplasmic (Gpd1, P13707)

## Metabolites
Arachidonyl-CoA; Coenzyme A; DG(18:3(9Z,12Z,15Z)/20:4(5Z,8Z,11Z,14Z)/0:0); Dihydroxyacetone phosphate; Docosadienoyl-CoA; Glycerol 3-phosphate; Hydrogen Ion; LPA(18:3(9Z,12Z,15Z)/0:0); NAD; NADH; PA(18:3(9Z,12Z,15Z)/20:4(5Z,8Z,11Z,14Z)); Phosphate; TG(18:3(9Z,12Z,15Z)/20:4(5Z,8Z,11Z,14Z)/22:2(13Z,16Z)); Water; alpha-Linolenoyl-CoA

## Steps
1. NADH + Dihydroxyacetone phosphate + Hydrogen Ion => NAD + Glycerol 3-phosphate; catalyst: Glycerol-3-phosphate dehydrogenase [NAD(+)], cytoplasmic (Gpd1)
2. alpha-Linolenoyl-CoA + Glycerol 3-phosphate => Coenzyme A + LPA(18:3(9Z,12Z,15Z)/0:0); catalyst: Glycerol-3-phosphate acyltransferase 1, mitochondrial (Gpam)
3. Transport: LPA(18:3(9Z,12Z,15Z)/0:0) [Mitochondrial Outer Membrane] => LPA(18:3(9Z,12Z,15Z)/0:0) [Endoplasmic Reticulum Membrane]
4. Arachidonyl-CoA + LPA(18:3(9Z,12Z,15Z)/0:0) => Coenzyme A + PA(18:3(9Z,12Z,15Z)/20:4(5Z,8Z,11Z,14Z)); catalyst: 1-acyl-sn-glycerol-3-phosphate acyltransferase beta (Agpat2)
5. Water + PA(18:3(9Z,12Z,15Z)/20:4(5Z,8Z,11Z,14Z)) => DG(18:3(9Z,12Z,15Z)/20:4(5Z,8Z,11Z,14Z)/0:0) + Phosphate; catalyst: Phosphatidate phosphatase LPIN1 (Lpin1)
6. DG(18:3(9Z,12Z,15Z)/20:4(5Z,8Z,11Z,14Z)/0:0) + Docosadienoyl-CoA => Coenzyme A + TG(18:3(9Z,12Z,15Z)/20:4(5Z,8Z,11Z,14Z)/22:2(13Z,16Z)); catalyst: Diacylglycerol O-acyltransferase 1 (Dgat1)

## Linked pathways
Glycolysis via Dihydroxyacetone phosphate